A KEGG organism pathway
Organism: Paenilisteria newyorkensis (Prokaryotes > Bacteria > Bacilli > Paenilisteria)
The steps and any description are KEGG's general ones. This genome's genes are matched to them by orthology.

Reaction sequence 1:
1. Pyruvate => (S)-2-Acetolactate. (S)-2-Acetolactate + CO2 <=> 2 Pyruvate (R00226, EC 2.2.1.6). Catalysed by acetolactate synthase I/II/III large subunit: ilvB (OTR81_14915); acetolactate synthase I/III small subunit: ilvN (OTR81_14920).
2. (S)-2-Acetolactate <=> 3-Hydroxy-3-methyl-2-oxobutanoic acid (R05071, EC 1.1.1.86). Catalysed by ketol-acid reductoisomerase: ilvC (OTR81_14925).
3. 3-Hydroxy-3-methyl-2-oxobutanoic acid => (R)-2,3-Dihydroxy-3-methylbutanoate. (R)-2,3-Dihydroxy-3-methylbutanoate + NADP+ <=> 3-Hydroxy-3-methyl-2-oxobutanoic acid + NADPH + H+ (R04440, EC 1.1.1.86). Catalysed by ketol-acid reductoisomerase: ilvC.
Alternative to steps 2-3: (S)-2-Acetolactate => (R)-2,3-Dihydroxy-3-methylbutanoate. (R)-2,3-Dihydroxy-3-methylbutanoate + NADP+ <=> (S)-2-Acetolactate + NADPH + H+ (R04439, EC 1.1.1.86). Catalysed by ketol-acid reductoisomerase: ilvC.
4. (R)-2,3-Dihydroxy-3-methylbutanoate => 3-Methyl-2-oxobutanoic acid. (R)-2,3-Dihydroxy-3-methylbutanoate <=> 3-Methyl-2-oxobutanoic acid + H2O (R04441, EC 4.2.1.9). Catalysed by dihydroxy-acid dehydratase: ilvD (OTR81_14910).
5. 3-Methyl-2-oxobutanoic acid <=> L-Valine. L-Valine + 2-Oxoglutarate <=> 3-Methyl-2-oxobutanoic acid + L-Glutamate (R01214, EC 2.6.1.42). Catalysed by branched-chain amino acid aminotransferase: OTR81_15885.
6. New starting compound: 2-Oxobutanoate => (S)-2-Aceto-2-hydroxybutanoate. Pyruvate + 2-Oxobutanoate <=> (S)-2-Aceto-2-hydroxybutanoate + CO2 (R08648, EC 2.2.1.6). Catalysed by acetolactate synthase I/II/III large subunit: ilvB; acetolactate synthase I/III small subunit: ilvN.
7. (S)-2-Aceto-2-hydroxybutanoate <=> (R)-3-Hydroxy-3-methyl-2-oxopentanoate (R05069, EC 1.1.1.86). Catalysed by ketol-acid reductoisomerase: ilvC.
8. (R)-3-Hydroxy-3-methyl-2-oxopentanoate => (R)-2,3-Dihydroxy-3-methylpentanoate. (R)-2,3-Dihydroxy-3-methylpentanoate + NADP+ <=> (R)-3-Hydroxy-3-methyl-2-oxopentanoate + NADPH + H+ (R05068, EC 1.1.1.86). Catalysed by ketol-acid reductoisomerase: ilvC.
9. (R)-2,3-Dihydroxy-3-methylpentanoate => (S)-3-Methyl-2-oxopentanoic acid. (R)-2,3-Dihydroxy-3-methylpentanoate <=> (S)-3-Methyl-2-oxopentanoic acid + H2O (R05070, EC 4.2.1.9). Catalysed by dihydroxy-acid dehydratase: ilvD.
10. (S)-3-Methyl-2-oxopentanoic acid <=> L-Isoleucine. L-Isoleucine + 2-Oxoglutarate <=> (S)-3-Methyl-2-oxopentanoic acid + L-Glutamate (R02199, EC 2.6.1.42). Catalysed by branched-chain amino acid aminotransferase: OTR81_15885.

Reaction sequence 2:
1. L-Aspartate => 4-Phospho-L-aspartate. ATP + L-Aspartate <=> ADP + 4-Phospho-L-aspartate (R00480, EC 2.7.2.4). Catalysed by aspartate kinase: OTR81_00455, dapG (OTR81_12595), OTR81_13705.
2. 4-Phospho-L-aspartate => L-Aspartate 4-semialdehyde. L-Aspartate 4-semialdehyde + Orthophosphate + NADP+ <=> 4-Phospho-L-aspartate + NADPH + H+ (R02291, EC 1.2.1.11). Catalysed by aspartate-semialdehyde dehydrogenase: OTR81_12590.
3. L-Aspartate 4-semialdehyde => (2S,4S)-4-Hydroxy-2,3,4,5-tetrahydrodipicolinate. L-Aspartate 4-semialdehyde + Pyruvate <=> (2S,4S)-4-Hydroxy-2,3,4,5-tetrahydrodipicolinate + H2O (R10147, EC 4.3.3.7). Catalysed by 4-hydroxy-tetrahydrodipicolinate synthase: dapA (OTR81_12600).
4. (2S,4S)-4-Hydroxy-2,3,4,5-tetrahydrodipicolinate => 2,3,4,5-Tetrahydrodipicolinate. 2,3,4,5-Tetrahydrodipicolinate + NAD+ + H2O <=> (2S,4S)-4-Hydroxy-2,3,4,5-tetrahydrodipicolinate + NADH + H+ (R04198, EC 1.17.1.8). Catalysed by 4-hydroxy-tetrahydrodipicolinate reductase: dapB (OTR81_14545). Alternatively: 2,3,4,5-Tetrahydrodipicolinate + NADP+ + H2O <=> (2S,4S)-4-Hydroxy-2,3,4,5-tetrahydrodipicolinate + NADPH + H+ (R04199, EC 1.17.1.8). Catalysed by 4-hydroxy-tetrahydrodipicolinate reductase: dapB.
5. 2,3,4,5-Tetrahydrodipicolinate => N-Acetyl-L-2-amino-6-oxopimelate. 2,3,4,5-Tetrahydrodipicolinate + Acetyl-CoA + H2O <=> N-Acetyl-L-2-amino-6-oxopimelate + CoA (R04364, EC 2.3.1.89). Catalysed by tetrahydrodipicolinate N-acetyltransferase: dapD (OTR81_09800).
6. N-Acetyl-L-2-amino-6-oxopimelate => N6-Acetyl-LL-2,6-diaminoheptanedioate. N6-Acetyl-LL-2,6-diaminoheptanedioate + 2-Oxoglutarate <=> N-Acetyl-L-2-amino-6-oxopimelate + L-Glutamate (R04467, EC 2.6.1.-). Catalysed by aminotransferase: OTR81_09770.
7. N6-Acetyl-LL-2,6-diaminoheptanedioate => LL-2,6-Diaminoheptanedioate. N6-Acetyl-LL-2,6-diaminoheptanedioate + H2O <=> Acetate + LL-2,6-Diaminoheptanedioate (R02733, EC 3.5.1.47). Catalysed by N-acetyldiaminopimelate deacetylase: OTR81_09805.
8. LL-2,6-Diaminoheptanedioate <=> meso-2,6-Diaminoheptanedioate (R02735, EC 5.1.1.7). Catalysed by diaminopimelate epimerase: dapF (OTR81_14965).
9. meso-2,6-Diaminoheptanedioate => L-Lysine. meso-2,6-Diaminoheptanedioate <=> L-Lysine + CO2 (R00451, EC 4.1.1.20). Catalysed by diaminopimelate decarboxylase: lysA (OTR81_14780).

Reaction sequence 3 (genes listed for only part of it):
1. L-Aspartate => 4-Phospho-L-aspartate. Reaction R00480 (OTR81_00455, dapG, OTR81_13705), as in step 1 of reaction sequence 2.
2. 4-Phospho-L-aspartate => L-Aspartate 4-semialdehyde. Reaction R02291 (OTR81_12590), as in step 2 of reaction sequence 2.
3. L-Aspartate 4-semialdehyde => L-Homoserine. L-Homoserine + NAD+ <=> L-Aspartate 4-semialdehyde + NADH + H+ (R01773, EC 1.1.1.3). Catalysed by homoserine dehydrogenase: OTR81_02445. Alternatively: L-Homoserine + NADP+ <=> L-Aspartate 4-semialdehyde + NADPH + H+ (R01775, EC 1.1.1.3). Catalysed by homoserine dehydrogenase: OTR81_02445.
4. L-Homoserine => O-Succinyl-L-homoserine. Succinyl-CoA + L-Homoserine <=> CoA + O-Succinyl-L-homoserine (R01777, EC 2.3.1.46). Catalysed by homoserine O-acetyltransferase/O-succinyltransferase: OTR81_01070.
5. O-Succinyl-L-homoserine => L-Cystathionine. O-Succinyl-L-homoserine + L-Cysteine <=> L-Cystathionine + Succinate (R03260, EC 2.5.1.48). Catalysed by cystathionine gamma-synthase: OTR81_11230.
6. From the product of step 3: L-Homoserine => O-Phospho-L-homoserine. ATP + L-Homoserine <=> ADP + O-Phospho-L-homoserine (R01771, EC 2.7.1.39). Catalysed by homoserine kinase: thrB (OTR81_02435).
7. O-Phospho-L-homoserine => L-Cystathionine. Reaction R13363. No gene is listed for this step.
8. L-Cystathionine => L-Homocysteine. L-Cystathionine + H2O <=> L-Homocysteine + Ammonia + Pyruvate (R01286, EC 4.4.1.13). Catalysed by cysteine-S-conjugate beta-lyase: metC (OTR81_11235); cysteine-S-conjugate beta-lyase: OTR81_07210, OTR81_08185.
9. L-Homocysteine => L-Methionine. 5-Methyltetrahydrofolate + L-Homocysteine <=> Tetrahydrofolate + L-Methionine (R00946, EC 2.1.1.13). Catalysed by methionine synthase / methylenetetrahydrofolate reductase (NADH): OTR81_11240. Alternatively: 5-Methyltetrahydropteroyltri-L-glutamate + L-Homocysteine <=> Tetrahydropteroyltri-L-glutamate + L-Methionine (R04405, EC 2.1.1.14). Catalysed by 5-methyltetrahydropteroyltriglutamate--homocysteine methyltransferase: metE (OTR81_11225).

Reaction sequence 4:
1. 5-Phospho-alpha-D-ribose 1-diphosphate => 1-(5-Phospho-D-ribosyl)-ATP. 1-(5-Phospho-D-ribosyl)-ATP + Diphosphate <=> ATP + 5-Phospho-alpha-D-ribose 1-diphosphate (R01071, EC 2.4.2.17). Catalysed by ATP phosphoribosyltransferase: hisG (OTR81_07940); ATP phosphoribosyltransferase regulatory subunit: hisZ (OTR81_07945).
2. 1-(5-Phospho-D-ribosyl)-ATP => Phosphoribosyl-AMP. 1-(5-Phospho-D-ribosyl)-ATP + H2O <=> Phosphoribosyl-AMP + Diphosphate (R04035, EC 3.6.1.31). Catalysed by phosphoribosyl-ATP pyrophosphohydrolase: hisE (OTR81_07905).
3. Phosphoribosyl-AMP => 5-(5-Phospho-D-ribosylaminoformimino)-1-(5-phosphoribosyl)-imidazole-4-carboxamide. Phosphoribosyl-AMP + H2O <=> 5-(5-Phospho-D-ribosylaminoformimino)-1-(5-phosphoribosyl)-imidazole-4-carboxamide (R04037, EC 3.5.4.19). Catalysed by phosphoribosyl-AMP cyclohydrolase: hisI (OTR81_07910).
4. 5-(5-Phospho-D-ribosylaminoformimino)-1-(5-phosphoribosyl)-imidazole-4-carboxamide <=> N-(5'-Phospho-D-1'-ribulosylformimino)-5-amino-1-(5''-phospho-D-ribosyl)-4-imidazolecarboxamide (R04640, EC 5.3.1.16). Catalysed by phosphoribosylformimino-5-aminoimidazole carboxamide ribotide isomerase: hisA (OTR81_07920).
5. N-(5'-Phospho-D-1'-ribulosylformimino)-5-amino-1-(5''-phospho-D-ribosyl)-4-imidazolecarboxamide => D-erythro-1-(Imidazol-4-yl)glycerol 3-phosphate. N-(5'-Phospho-D-1'-ribulosylformimino)-5-amino-1-(5''-phospho-D-ribosyl)-4-imidazolecarboxamide + L-Glutamine <=> D-erythro-1-(Imidazol-4-yl)glycerol 3-phosphate + 1-(5'-Phosphoribosyl)-5-amino-4-imidazolecarboxamide + L-Glutamate (R04558, EC 4.3.2.10). Catalysed by imidazole glycerol-phosphate synthase subunit HisF: hisF (OTR81_07915); imidazole glycerol-phosphate synthase subunit HisH: hisH (OTR81_07925).
6. D-erythro-1-(Imidazol-4-yl)glycerol 3-phosphate => 3-(Imidazol-4-yl)-2-oxopropyl phosphate. D-erythro-1-(Imidazol-4-yl)glycerol 3-phosphate <=> 3-(Imidazol-4-yl)-2-oxopropyl phosphate + H2O (R03457, EC 4.2.1.19). Catalysed by imidazoleglycerol-phosphate dehydratase: hisB (OTR81_07930).
7. 3-(Imidazol-4-yl)-2-oxopropyl phosphate => L-Histidinol phosphate. L-Histidinol phosphate + 2-Oxoglutarate <=> 3-(Imidazol-4-yl)-2-oxopropyl phosphate + L-Glutamate (R03243, EC 2.6.1.9). Catalysed by histidinol-phosphate aminotransferase: hisC (OTR81_07900), hisC (OTR81_14640).
8. L-Histidinol phosphate => L-Histidinol. L-Histidinol phosphate + H2O <=> L-Histidinol + Orthophosphate (R03013, EC 3.1.3.15). Catalysed by histidinol-phosphatase (PHP family): hisJ (OTR81_07955).
9. L-Histidinol => L-Histidinal. L-Histidinol + NAD+ <=> L-Histidinal + NADH + H+ (R03012, EC 1.1.1.23). Catalysed by histidinol dehydrogenase: hisD (OTR81_07935).
10. L-Histidinal => L-Histidine. L-Histidinal + H2O + NAD+ <=> L-Histidine + NADH + H+ (R01163, EC 1.1.1.23). Catalysed by histidinol dehydrogenase: hisD.

Reaction sequence 5:
1. Phosphoenolpyruvate + D-Erythrose 4-phosphate => 2-Dehydro-3-deoxy-D-arabino-heptonate 7-phosphate. Phosphoenolpyruvate + D-Erythrose 4-phosphate + H2O <=> 2-Dehydro-3-deoxy-D-arabino-heptonate 7-phosphate + Orthophosphate (R01826, EC 2.5.1.54). Catalysed by 3-deoxy-7-phosphoheptulonate synthase / chorismate mutase: OTR81_11570.
2. 2-Dehydro-3-deoxy-D-arabino-heptonate 7-phosphate => 3-Dehydroquinate. 2-Dehydro-3-deoxy-D-arabino-heptonate 7-phosphate <=> 3-Dehydroquinate + Orthophosphate (R03083, EC 4.2.3.4). Catalysed by 3-dehydroquinate synthase: aroB (OTR81_14650).
3. 3-Dehydroquinate => 3-Dehydroshikimate. 3-Dehydroquinate <=> 3-Dehydroshikimate + H2O (R03084, EC 4.2.1.10). Catalysed by 3-dehydroquinate dehydratase I: aroD (OTR81_03030).
4. 3-Dehydroshikimate => Shikimate. Shikimate + NADP+ <=> 3-Dehydroshikimate + NADPH + H+ (R02413, EC 1.1.1.25). Catalysed by shikimate dehydrogenase: aroE (OTR81_12280).
5. Shikimate => Shikimate 3-phosphate. ATP + Shikimate <=> ADP + Shikimate 3-phosphate (R02412, EC 2.7.1.71). Catalysed by shikimate kinase: OTR81_13105.
6. Shikimate 3-phosphate => 5-O-(1-Carboxyvinyl)-3-phosphoshikimate. Phosphoenolpyruvate + Shikimate 3-phosphate <=> Orthophosphate + 5-O-(1-Carboxyvinyl)-3-phosphoshikimate (R03460, EC 2.5.1.19). Catalysed by 3-phosphoshikimate 1-carboxyvinyltransferase: aroA (OTR81_14630).
7. 5-O-(1-Carboxyvinyl)-3-phosphoshikimate => Chorismate. 5-O-(1-Carboxyvinyl)-3-phosphoshikimate <=> Chorismate + Orthophosphate (R01714, EC 4.2.3.5). Catalysed by chorismate synthase: aroC (OTR81_14655).

Reaction sequence 6:
1. Chorismate => Anthranilate. Chorismate + Ammonia <=> Anthranilate + Pyruvate + H2O (R00985, EC 4.1.3.27). Catalysed by anthranilate synthase component I: trpE (OTR81_11405); anthranilate synthase component II: OTR81_11410. Alternatively: Chorismate + L-Glutamine <=> Anthranilate + Pyruvate + L-Glutamate (R00986, EC 4.1.3.27). Catalysed by anthranilate synthase component I: trpE; anthranilate synthase component II: OTR81_11410.
2. Anthranilate => N-(5-Phospho-D-ribosyl)anthranilate. N-(5-Phospho-D-ribosyl)anthranilate + Diphosphate <=> Anthranilate + 5-Phospho-alpha-D-ribose 1-diphosphate (R01073, EC 2.4.2.18). Catalysed by anthranilate phosphoribosyltransferase: trpD (OTR81_11415).
3. N-(5-Phospho-D-ribosyl)anthranilate <=> 1-(2-Carboxyphenylamino)-1-deoxy-D-ribulose 5-phosphate (R03509, EC 5.3.1.24). Catalysed by phosphoribosylanthranilate isomerase: OTR81_11425.
4. 1-(2-Carboxyphenylamino)-1-deoxy-D-ribulose 5-phosphate => Indoleglycerol phosphate. 1-(2-Carboxyphenylamino)-1-deoxy-D-ribulose 5-phosphate <=> Indoleglycerol phosphate + CO2 + H2O (R03508, EC 4.1.1.48). Catalysed by indole-3-glycerol phosphate synthase: trpC (OTR81_11420).
5. Indoleglycerol phosphate => L-Tryptophan. L-Serine + Indoleglycerol phosphate <=> L-Tryptophan + D-Glyceraldehyde 3-phosphate + H2O (R02722, EC 4.2.1.20). Catalysed by tryptophan synthase alpha chain: trpA (OTR81_11435); tryptophan synthase beta chain: trpB (OTR81_11430).

Reaction sequence 7:
1. Glycerone phosphate <=> D-Glyceraldehyde 3-phosphate. D-Glyceraldehyde 3-phosphate <=> Glycerone phosphate (R01015, EC 5.3.1.1). Catalysed by triosephosphate isomerase (TIM): tpiA (OTR81_01560).
2. D-Glyceraldehyde 3-phosphate <=> 3-Phospho-D-glyceroyl phosphate. D-Glyceraldehyde 3-phosphate + Orthophosphate + NAD+ <=> 3-Phospho-D-glyceroyl phosphate + NADH + H+ (R01061, EC 1.2.1.12). Catalysed by glyceraldehyde 3-phosphate dehydrogenase (phosphorylating): gap (OTR81_01570).
3. 3-Phospho-D-glyceroyl phosphate <=> 3-Phospho-D-glycerate. ATP + 3-Phospho-D-glycerate <=> ADP + 3-Phospho-D-glyceroyl phosphate (R01512, EC 2.7.2.3). Catalysed by phosphoglycerate kinase: OTR81_01565.
4. 3-Phospho-D-glycerate <=> 2-Phospho-D-glycerate. 2-Phospho-D-glycerate <=> 3-Phospho-D-glycerate (R01518, EC 5.4.2.11, 5.4.2.12). Catalysed by 2,3-bisphosphoglycerate-dependent phosphoglycerate mutase: gpmA (OTR81_08715); 2,3-bisphosphoglycerate-independent phosphoglycerate mutase: gpmI (OTR81_01555).
5. 2-Phospho-D-glycerate <=> Phosphoenolpyruvate. 2-Phospho-D-glycerate <=> Phosphoenolpyruvate + H2O (R00658, EC 4.2.1.11). Catalysed by enolase 1/2/3: eno (OTR81_01550).
6. Phosphoenolpyruvate => Pyruvate. ATP + Pyruvate <=> ADP + Phosphoenolpyruvate (R00200, EC 2.7.1.40). Catalysed by pyruvate kinase: pyk (OTR81_11830).

Reaction sequence 8:
1. L-Glutamate => N-Acetyl-L-glutamate. Acetyl-CoA + L-Glutamate <=> CoA + N-Acetyl-L-glutamate (R00259, EC 2.3.1.1). Catalysed by glutamate N-acetyltransferase / amino-acid N-acetyltransferase: argJ (OTR81_11625).
2. N-Acetyl-L-glutamate => N-Acetyl-L-glutamate 5-phosphate. ATP + N-Acetyl-L-glutamate <=> ADP + N-Acetyl-L-glutamate 5-phosphate (R02649, EC 2.7.2.8). Catalysed by acetylglutamate kinase: argB (OTR81_11630).
3. N-Acetyl-L-glutamate 5-phosphate => N-Acetyl-L-glutamate 5-semialdehyde. N-Acetyl-L-glutamate 5-semialdehyde + Orthophosphate + NADP+ <=> N-Acetyl-L-glutamate 5-phosphate + NADPH + H+ (R03443, EC 1.2.1.38). Catalysed by N-acetyl-gamma-glutamyl-phosphate reductase: argC (OTR81_11620).
4. N-Acetyl-L-glutamate 5-semialdehyde => N-Acetylornithine. N-Acetylornithine + 2-Oxoglutarate <=> N-Acetyl-L-glutamate 5-semialdehyde + L-Glutamate (R02283, EC 2.6.1.11). Catalysed by acetylornithine/N-succinyldiaminopimelate aminotransferase: OTR81_11635.
5. N-Acetylornithine => L-Ornithine. N-Acetylornithine + L-Glutamate <=> L-Ornithine + N-Acetyl-L-glutamate (R02282, EC 2.3.1.35). Catalysed by glutamate N-acetyltransferase / amino-acid N-acetyltransferase: argJ.

Reaction sequence 9:
1. D-Fructose 6-phosphate + D-Glyceraldehyde 3-phosphate <=> D-Erythrose 4-phosphate + D-Xylulose 5-phosphate (R01067, EC 2.2.1.1). Catalysed by transketolase: tkt (OTR81_02655), tkt (OTR81_02780), OTR81_09665, OTR81_09670, tkt (OTR81_13385).
2. D-Erythrose 4-phosphate + D-Fructose 6-phosphate <=> Sedoheptulose 7-phosphate + D-Glyceraldehyde 3-phosphate. Sedoheptulose 7-phosphate + D-Glyceraldehyde 3-phosphate <=> D-Erythrose 4-phosphate + D-Fructose 6-phosphate (R08575, EC 2.2.1.2). Catalysed by transaldolase: fsa (OTR81_04520).
3. Sedoheptulose 7-phosphate + D-Glyceraldehyde 3-phosphate <=> D-Ribose 5-phosphate + D-Xylulose 5-phosphate (R01641, EC 2.2.1.1). Catalysed by transketolase: tkt, OTR81_09665, OTR81_09670.
4. D-Xylulose 5-phosphate <=> D-Ribulose 5-phosphate. D-Ribulose 5-phosphate <=> D-Xylulose 5-phosphate (R01529, EC 5.1.3.1). Catalysed by ribulose-phosphate 3-epimerase: rpe (OTR81_02650), OTR81_02660, rpe (OTR81_14015).
5. D-Ribulose 5-phosphate <=> D-Ribose 5-phosphate. D-Ribose 5-phosphate <=> D-Ribulose 5-phosphate (R01056, EC 5.3.1.6). Catalysed by ribose 5-phosphate isomerase A: rpiA (OTR81_09725); ribose 5-phosphate isomerase B: rpiB (OTR81_02670), rpiB (OTR81_02800).

Reaction sequence 10:
1. Oxaloacetate + Acetyl-CoA => Citrate. Citrate + CoA <=> Acetyl-CoA + H2O + Oxaloacetate (R00351, EC 2.3.3.5). Catalysed by 2-methylcitrate synthase: citZ (OTR81_11845).
2. Citrate => Isocitrate. Citrate <=> cis-Aconitate + H2O (R01325, EC 4.2.1.3). Catalysed by aconitate hydratase A / 2-methylisocitrate dehydratase: acnA (OTR81_13310). Then: Isocitrate <=> cis-Aconitate + H2O (R01900, EC 4.2.1.3). Catalysed by aconitate hydratase A / 2-methylisocitrate dehydratase: acnA. Alternatively: Citrate <=> Isocitrate (R01324, EC 4.2.1.3). Catalysed by aconitate hydratase A / 2-methylisocitrate dehydratase: acnA.
3. Isocitrate => 2-Oxoglutarate. Isocitrate + NADP+ <=> Oxalosuccinate + NADPH + H+ (R01899, EC 1.1.1.42). Catalysed by isocitrate dehydrogenase: icd (OTR81_11850). Then: Oxalosuccinate <=> 2-Oxoglutarate + CO2 (R00268, EC 1.1.1.42). Catalysed by isocitrate dehydrogenase: icd. Alternatively: Isocitrate + NADP+ <=> 2-Oxoglutarate + CO2 + NADPH + H+ (R00267, EC 1.1.1.42). Catalysed by isocitrate dehydrogenase: icd.

Reaction sequence 11:
1. L-Glutamate => L-Glutamyl 5-phosphate. ATP + L-Glutamate <=> ADP + L-Glutamyl 5-phosphate (R00239, EC 2.7.2.11). Catalysed by glutamate 5-kinase: proB (OTR81_13600).
2. L-Glutamyl 5-phosphate => L-Glutamate 5-semialdehyde. L-Glutamate 5-semialdehyde + Orthophosphate + NADP+ <=> L-Glutamyl 5-phosphate + NADPH + H+ (R03313, EC 1.2.1.41). Catalysed by glutamate-5-semialdehyde dehydrogenase: OTR81_13605.
3. L-Glutamate 5-semialdehyde => (S)-1-Pyrroline-5-carboxylate. L-Glutamate 5-semialdehyde <=> (S)-1-Pyrroline-5-carboxylate + H2O (R03314). Non-enzymatic.
4. (S)-1-Pyrroline-5-carboxylate => L-Proline. L-Proline + NADP+ <=> (S)-1-Pyrroline-5-carboxylate + NADPH + H+ (R01251, EC 1.5.1.2). Catalysed by pyrroline-5-carboxylate reductase: proG (OTR81_12865).

Reaction sequence 12:
1. Carbamoyl phosphate + L-Ornithine => L-Citrulline. Carbamoyl phosphate + L-Ornithine <=> Orthophosphate + L-Citrulline (R01398, EC 2.1.3.3). Catalysed by ornithine carbamoyltransferase: argF (OTR81_11640).
2. L-Citrulline + L-Aspartate => N-(L-Arginino)succinate. ATP + L-Citrulline + L-Aspartate <=> AMP + Diphosphate + N-(L-Arginino)succinate (R01954, EC 6.3.4.5). Catalysed by argininosuccinate synthase: OTR81_09400.
3. N-(L-Arginino)succinate => L-Arginine + Fumarate. N-(L-Arginino)succinate <=> Fumarate + L-Arginine (R01086, EC 4.3.2.1). Catalysed by argininosuccinate lyase: argH (OTR81_09395).

Reaction sequence 13:
1. L-Serine => O-Acetyl-L-serine. L-Serine + Acetyl-CoA <=> O-Acetyl-L-serine + CoA (R00586, EC 2.3.1.30). Catalysed by serine O-acetyltransferase: cysE (OTR81_03345).
2. O-Acetyl-L-serine + Hydrogen sulfide => L-Cysteine. O-Acetyl-L-serine + Hydrogen sulfide <=> L-Cysteine + Acetate (R00897, EC 2.5.1.47). Catalysed by cysteine synthase: cysK (OTR81_03525).

Reaction sequence 14 (genes listed for only part of it):
1. L-Aspartate => 4-Phospho-L-aspartate. Reaction R00480 (OTR81_00455, dapG, OTR81_13705), as in step 1 of reaction sequence 2.
2. 4-Phospho-L-aspartate => L-Aspartate 4-semialdehyde. Reaction R02291 (OTR81_12590), as in step 2 of reaction sequence 2.
3. L-Aspartate 4-semialdehyde => (2S,4S)-4-Hydroxy-2,3,4,5-tetrahydrodipicolinate. Reaction R10147 (dapA), as in step 3 of reaction sequence 2.
4. (2S,4S)-4-Hydroxy-2,3,4,5-tetrahydrodipicolinate => 2,3,4,5-Tetrahydrodipicolinate. Reaction R04198 (dapB), as in step 4 of reaction sequence 2. Alternatively: Reaction R04199 (dapB), as in step 4 of reaction sequence 2.
5. 2,3,4,5-Tetrahydrodipicolinate => N-Succinyl-2-L-amino-6-oxoheptanedioate. Reaction R04365. No gene is listed for this step.
6. N-Succinyl-2-L-amino-6-oxoheptanedioate => N-Succinyl-LL-2,6-diaminoheptanedioate. N-Succinyl-LL-2,6-diaminoheptanedioate + 2-Oxoglutarate <=> N-Succinyl-2-L-amino-6-oxoheptanedioate + L-Glutamate (R04475, EC 2.6.1.17). Catalysed by acetylornithine/N-succinyldiaminopimelate aminotransferase: OTR81_11635.
7. N-Succinyl-LL-2,6-diaminoheptanedioate => LL-2,6-Diaminoheptanedioate. N-Succinyl-LL-2,6-diaminoheptanedioate + H2O <=> Succinate + LL-2,6-Diaminoheptanedioate (R02734, EC 3.5.1.18). Catalysed by succinyl-diaminopimelate desuccinylase: pepV (OTR81_11465).
8. LL-2,6-Diaminoheptanedioate => meso-2,6-Diaminoheptanedioate. Reaction R02735 (dapF), as in step 8 of reaction sequence 2.
9. meso-2,6-Diaminoheptanedioate => L-Lysine. Reaction R00451 (lysA), as in step 9 of reaction sequence 2.

Reaction sequence 15:
1. Chorismate <=> Prephenate (R01715, EC 5.4.99.5). Catalysed by chorismate mutase: aroH (OTR81_14645); 3-deoxy-7-phosphoheptulonate synthase / chorismate mutase: OTR81_11570.
2. Prephenate => Phenylpyruvate. Prephenate <=> Phenylpyruvate + H2O + CO2 (R01373, EC 4.2.1.51). Catalysed by prephenate dehydratase: pheA (OTR81_12005).
3. Phenylpyruvate => L-Phenylalanine. L-Phenylalanine + 2-Oxoglutarate <=> Phenylpyruvate + L-Glutamate (R00694, EC 2.6.1.1, 2.6.1.9). Catalysed by aspartate aminotransferase: OTR81_14490; histidinol-phosphate aminotransferase: hisC.

Reaction sequence 16:
1. Chorismate => Prephenate. Reaction R01715 (aroH, OTR81_11570), as in step 1 of reaction sequence 15.
2. Prephenate => 3-(4-Hydroxyphenyl)pyruvate. Prephenate + NAD+ <=> 3-(4-Hydroxyphenyl)pyruvate + CO2 + NADH + H+ (R01728, EC 1.3.1.12). Catalysed by prephenate dehydrogenase: OTR81_14635.
3. 3-(4-Hydroxyphenyl)pyruvate => L-Tyrosine. L-Tyrosine + 2-Oxoglutarate <=> 3-(4-Hydroxyphenyl)pyruvate + L-Glutamate (R00734, EC 2.6.1.1, 2.6.1.9). Catalysed by aspartate aminotransferase: OTR81_14490; histidinol-phosphate aminotransferase: hisC.

Reaction sequence 17 (genes listed for only part of it):
1. Pyruvate => (R)-2-Methylmalate. Reaction R07399. No gene is listed for this step.
2. (R)-2-Methylmalate => 2-Methylmaleate. (R)-2-Methylmalate <=> 2-Methylmaleate + H2O (R03896, EC 4.2.1.35). Catalysed by 3-isopropylmalate/(R)-2-methylmalate dehydratase large subunit: leuC (OTR81_14940); 3-isopropylmalate/(R)-2-methylmalate dehydratase small subunit: leuD (OTR81_14945).
3. 2-Methylmaleate => D-erythro-3-Methylmalate. 2-Methylmaleate + H2O <=> D-erythro-3-Methylmalate (R03898, EC 4.2.1.35). Catalysed by 3-isopropylmalate/(R)-2-methylmalate dehydratase large subunit: leuC; 3-isopropylmalate/(R)-2-methylmalate dehydratase small subunit: leuD.
4. D-erythro-3-Methylmalate => 2-Oxobutanoate. 2-Oxobutanoate + CO2 + NADH + H+ <=> D-erythro-3-Methylmalate + NAD+ (R00994, EC 1.1.1.85). Catalysed by 3-isopropylmalate dehydrogenase: leuB (OTR81_14935).

Reaction sequence 18 (genes listed for only part of it):
1. L-Methionine => S-Adenosyl-L-methionine. Orthophosphate + Diphosphate + S-Adenosyl-L-methionine <=> ATP + L-Methionine + H2O (R00177, EC 2.5.1.6). Catalysed by S-adenosylmethionine synthetase: metK (OTR81_11305).
2. S-Adenosyl-L-methionine => S-Adenosyl-L-homocysteine. Reaction R10404. No gene is listed for this step.
3. S-Adenosyl-L-homocysteine => S-Ribosyl-L-homocysteine. S-Adenosyl-L-homocysteine + H2O <=> S-Ribosyl-L-homocysteine + Adenine (R00194, EC 3.2.2.9). Catalysed by adenosylhomocysteine nucleosidase: mtnN (OTR81_12260).
4. S-Ribosyl-L-homocysteine => L-Homocysteine. S-Ribosyl-L-homocysteine <=> (S)-4,5-Dihydroxypentane-2,3-dione + L-Homocysteine (R01291, EC 4.4.1.21). Catalysed by S-ribosylhomocysteine lyase: OTR81_13470.
5. L-Homocysteine => L-Cystathionine. Reaction R10305. No gene is listed for this step.
6. L-Cystathionine => L-Cysteine. Reaction R01001. No gene is listed for this step.

Reaction sequence 19 (genes listed for only part of it):
1. 3-Phospho-D-glycerate <=> 3-Phosphonooxypyruvate. 3-Phospho-D-glycerate + NAD+ <=> 3-Phosphonooxypyruvate + NADH + H+ (R01513, EC 1.1.1.95). Catalysed by D-3-phosphoglycerate dehydrogenase / 2-oxoglutarate reductase: OTR81_05210.
2. 3-Phosphonooxypyruvate <=> O-Phospho-L-serine. O-Phospho-L-serine + 2-Oxoglutarate <=> 3-Phosphonooxypyruvate + L-Glutamate (R04173, EC 2.6.1.52). Catalysed by phosphoserine aminotransferase: serC (OTR81_05205).
3. O-Phospho-L-serine => L-Serine. Reaction R00582. No gene is listed for this step.

Further reactions:
L-Threonine => 2-Oxobutanoate. L-Threonine <=> 2-Oxobutanoate + Ammonia (R00996, EC 4.3.1.19). Catalysed by threonine dehydratase: tdcB (OTR81_01470), ilvA (OTR81_14950).
L-Arginine => L-Ornithine + Urea. L-Arginine + H2O <=> L-Ornithine + Urea (R00551, EC 3.5.3.1). Catalysed by arginase: OTR81_09480.
O-Phospho-L-homoserine => L-Threonine. O-Phospho-L-homoserine + H2O <=> L-Threonine + Orthophosphate (R01466, EC 4.2.3.1). Catalysed by threonine synthase: thrC (OTR81_02440).
D-Fructose 6-phosphate <=> D-Fructose 1,6-bisphosphate. ATP + D-Fructose 6-phosphate <=> ADP + D-Fructose 1,6-bisphosphate (R00756, EC 2.7.1.11). Catalysed by 6-phosphofructokinase 1: pfkA (OTR81_11825).
L-Arogenate => L-Phenylalanine. L-Arogenate <=> L-Phenylalanine + H2O + CO2 (R00691, EC 4.2.1.51). Catalysed by prephenate dehydratase: pheA.
D-Ribose 5-phosphate => 5-Phospho-alpha-D-ribose 1-diphosphate. ATP + D-Ribose 5-phosphate <=> AMP + 5-Phospho-alpha-D-ribose 1-diphosphate (R01049, EC 2.7.6.1). Catalysed by ribose-phosphate pyrophosphokinase: OTR81_07095.
Pyruvate => Oxaloacetate. ATP + Pyruvate + HCO3- <=> ADP + Orthophosphate + Oxaloacetate (R00344, EC 6.4.1.1). Catalysed by pyruvate carboxylase: pyc (OTR81_10155).
3-Methyl-2-oxobutanoic acid => alpha-Isopropylmalate. alpha-Isopropylmalate + CoA <=> Acetyl-CoA + 3-Methyl-2-oxobutanoic acid + H2O (R01213, EC 2.3.3.13). Catalysed by 2-isopropylmalate synthase: OTR81_14930.
alpha-Isopropylmalate => (2R,3S)-3-Isopropylmalate. (2R,3S)-3-Isopropylmalate <=> alpha-Isopropylmalate (R10170, EC 4.2.1.33). Catalysed by 3-isopropylmalate/(R)-2-methylmalate dehydratase large subunit: leuC; 3-isopropylmalate/(R)-2-methylmalate dehydratase small subunit: leuD.
(2R,3S)-3-Isopropylmalate => 4-Methyl-2-oxopentanoate. (2R,3S)-3-Isopropylmalate + NAD+ <=> 4-Methyl-2-oxopentanoate + CO2 + NADH + H+ (R10052, EC 1.1.1.85). Catalysed by 3-isopropylmalate dehydrogenase: leuB.
L-Aspartate <=> Oxaloacetate. L-Aspartate + 2-Oxoglutarate <=> Oxaloacetate + L-Glutamate (R00355, EC 2.6.1.1). Catalysed by aspartate aminotransferase: OTR81_14490.
L-Aspartate => L-Asparagine. ATP + L-Aspartate + L-Glutamine + H2O <=> AMP + Diphosphate + L-Asparagine + L-Glutamate (R00578, EC 6.3.5.4). Catalysed by asparagine synthase (glutamine-hydrolysing): asnB (OTR81_11315).
L-Glutamate => L-Glutamine. ATP + L-Glutamate + Ammonia <=> ADP + Orthophosphate + L-Glutamine (R00253, EC 6.3.1.2). Catalysed by glutamine synthetase: glnA (OTR81_13410).
L-Glutamine => L-Glutamate. 2 L-Glutamate + NADP+ <=> L-Glutamine + 2-Oxoglutarate + NADPH + H+ (R00114, EC 1.4.1.13). Catalysed by glutamate synthase (NADPH) large chain: gltB (OTR81_10795); glutamate synthase (NADPH) small chain: OTR81_10800.
Glycine <=> L-Serine. 5,10-Methylenetetrahydrofolate + Glycine + H2O <=> Tetrahydrofolate + L-Serine (R00945, EC 2.1.2.1). Catalysed by glycine hydroxymethyltransferase: OTR81_02400.
L-Serine => Pyruvate. L-Serine <=> Pyruvate + Ammonia (R00220, EC 4.3.1.17, 4.3.1.19). Catalysed by L-serine dehydratase: sdaAA (OTR81_13975), sdaAB (OTR81_13980); threonine dehydratase: tdcB, ilvA.
(S)-1-Pyrroline-5-carboxylate => L-Proline. L-Proline + NAD+ <=> (S)-1-Pyrroline-5-carboxylate + NADH + H+ (R01248, EC 1.5.1.2). Catalysed by pyrroline-5-carboxylate reductase: proG.
O-Phospho-L-serine => L-Cysteine. O-Phospho-L-serine + Hydrogen sulfide <=> L-Cysteine + Orthophosphate (R07274, EC 2.5.1.47). Catalysed by cysteine synthase: cysK.
L-Histidinol => L-Histidine. L-Histidinol + 2 NAD+ + H2O <=> L-Histidine + 2 NADH + 2 H+ (R01158, EC 1.1.1.23). Catalysed by histidinol dehydrogenase: hisD.
L-Leucine <=> 4-Methyl-2-oxopentanoate. L-Leucine + 2-Oxoglutarate <=> 4-Methyl-2-oxopentanoate + L-Glutamate (R01090, EC 2.6.1.42). Catalysed by branched-chain amino acid aminotransferase: OTR81_15885.

The pathway described above: Biosynthesis of amino acids - Paenilisteria newyorkensis
KEGG pathway lnw01230
Class: Pathway map

Modules complete in this genome:
Valine/isoleucine biosynthesis, pyruvate => valine / 2-oxobutanoate => isoleucine (M00019)
Cysteine biosynthesis, serine => cysteine (M00021)
Shikimate pathway, phosphoenolpyruvate + erythrose-4P => chorismate (M00022)
Tryptophan biosynthesis, chorismate => tryptophan (M00023)
Histidine biosynthesis, PRPP => histidine (M00026)
Ornithine biosynthesis, glutamate => ornithine (M00028)
Citrate cycle, first carbon oxidation, oxaloacetate => 2-oxoglutarate (M00010)
Glycolysis, core module involving three-carbon compounds (M00002)
PRPP biosynthesis, ribose-5P => PRPP (M00005)
Lysine biosynthesis, acetyl-DAP pathway, aspartate => lysine (M00525)
Pentose phosphate pathway, non-oxidative phase, fructose-6P => ribose-5P (M00007)
Proline biosynthesis, glutamate => proline (M00015)
Methionine biosynthesis, aspartate => homoserine => methionine (M00017)
Threonine biosynthesis, aspartate => homoserine => threonine (M00018)
Isoleucine biosynthesis, threonine => 2-oxobutanoate => isoleucine (M00570)
Leucine biosynthesis, 2-oxoisovalerate => 2-oxoisocaproate (M00432)
Arginine biosynthesis, ornithine => arginine (M00844)
